Glyoxylate and dicarboxylate metabolism in Streptococcus mutans TCI 116
Subsystem of AGORA2 Streptococcus mutans TCI 116, a genome-scale metabolic model of Streptococcus mutans TCI 116, version 2.01. It holds 3 reactions and 5 genes.

1. Glycoaldehyde:CO2 ligase (GCALDL), EC 4.1.1.40
   CO2 + glycolaldehyde -> H+ + 3-hydroxypyruvate  (cytosol)
   Genes: K5W_RS0103040 or WP_002263342.1

2. Glycerate Kinase (GLYCK2), EC 2.7.1.165, 2.7.1.31
   ATP + D-glycerate -> D-Glycerate 2-phosphate + ADP + H+  (cytosol)
   Genes: K5W_RS0104245

3. Phosphoglycolate Phosphatase (PGLYCP), EC 3.1.3.18
   2-phosphonatoglycolate(3-) + H2O -> glycolate + phosphate  (cytosol)
   Genes: K5W_RS0105680 or WP_019803769.1